# Peroxisome - Methanoculleus bourgensis MS2
KEGG pathway mbg04146
Organism: Methanoculleus bourgensis MS2 (Prokaryotes > Archaea > Methanobacteriota > Methanoculleus)
The steps and any description are KEGG's general ones. This genome's genes are matched to them by orthology.
Class: Cellular Processes > Transport and catabolism

[Genes]
* BN140_1358: AMP-dependent synthetase and ligase [K01897; EC 6.2.1.3]
* fadD (BN140_2106): AMP-dependent synthetase and ligase [K01897; EC 6.2.1.3]
* mvk (BN140_0576): mevalonate kinase [K00869; EC 2.7.1.36]
* sodB (BN140_0742): superoxide dismutase, Fe-Mn family [K04564; EC 1.15.1.1]
